Thiamine metabolism in Rhodotorula toruloides NP11
Subsystem of Rhodosporidium toruloides-GEM_v1.3.0 (ranaabarghout/kinGEMs), a genome-scale metabolic model of Rhodotorula toruloides NP11. It holds 15 reactions and 11 genes.
The model file names no subsystems; reactions are grouped by the subsystem or pathway that their identifiers have in BiGG, VMH, KEGG or MetaCyc, so a group may be only a fragment of its pathway.

1. acid phosphatase (secreted) (r_0116), EC 3.1.3.2
   FMN + H2O -> phosphate + riboflavin  (extracellular)
   Genes: RHTO_00655
   Note: Included by getModelFromHomology

2. adenylate kinase (r_0148), EC 2.7.4.3
   AMP + ATP -> 2 ADP  (cytoplasm)
   Genes: RHTO_03117 or RHTO_04701
   Note: Included by getModelFromHomology

3. adenylate kinase (r_0149), EC 2.7.4.10
   AMP + ATP -> 2 ADP  (mitochondrion)
   Genes: RHTO_02749
   Note: Included by getModelFromHomology

4. adenylate kinase (GTP) (r_0150), EC 2.7.4.10
   AMP + GTP -> ADP + GDP  (mitochondrion)
   Genes: RHTO_02749
   Note: Included by getModelFromHomology

5. alkaline phosphatase (dihydroneopterin) (r_0188), EC 3.1.3.1, 3.1.3.54, 3.1.7.6
   7,8-dihydroneopterin 3'-triphosphate + 3 H2O -> 7,8-dihydroneopterin + 2 H+ + 3 phosphate  (cytoplasm)
   Genes: RHTO_04438
   Note: Included by getModelFromHomology

6. hydroxyethylthiazole kinase (r_0556), EC 2.5.1.3, 2.7.1.50
   5-(2-hydroxyethyl)-4-methylthiazole + ATP -> 4-methyl-5-(2-phosphonooxyethyl)thiazole + ADP + H+  (cytoplasm)
   Genes: RHTO_05129
   Note: Included by getModelFromHomology

7. thiamine-phosphate diphosphorylase (r_1036), EC 2.5.1.3, 2.7.1.50
   4-amino-2-methyl-5-diphosphomethylpyrimidine + 4-methyl-5-(2-phosphonooxyethyl)thiazole + H+ -> diphosphate + TMP  (cytoplasm)
   Genes: RHTO_05129
   Note: Included by getModelFromHomology

8. thiamin diphosphatase (r_1032), EC 3.1.3.2
   2 H2O + TDP -> H+ + 2 phosphate + thiamine  (extracellular)
   Genes: RHTO_07522
   Note: Identified from homology, manual curation

9. thiamin phosphatase (r_1033), EC 3.1.3.2
   H2O + TMP -> phosphate + thiamine  (extracellular)
   Genes: RHTO_07522
   Note: Identified from homology, manual curation

10. thiamine diphosphokinase (r_1034), EC 2.7.6.2
   ATP + thiamine -> AMP + H+ + TDP  (cytoplasm)
   Genes: RHTO_01938
   Note: Included by getModelFromHomology

11. thiamine-diphosphate kinase (r_1035), EC 2.7.6.2
   ATP + TDP -> ADP + thiamine(1+) triphosphate(4-)  (cytoplasm)
   Genes: RHTO_01938
   Note: Included by getModelFromHomology

12. 4-amino-5-hydroxymethyl-2-methylpyrimidine synthetase (r_1603)
   5'-phosphoribosyl-5-aminoimidazole + 2 H+ -> 4-amino-5-hydroxymethyl-2-methylpyrimidine + glycolaldehyde + phosphate  (cytoplasm)
   Genes: RHTO_04330
   Note: Included by getModelFromHomology

13. hydroxymethylpyrimidine kinase (ATP) (r_0561), EC 2.7.1.49, 2.7.4.7
   4-amino-5-hydroxymethyl-2-methylpyrimidine + ATP -> 4-amino-2-methyl-5-phosphomethylpyrimidine + ADP + H+  (cytoplasm)
   Genes: RHTO_03810
   Note: Included by getModelFromHomology

14. phosphomethylpyrimidine kinase (r_0903), EC 2.7.1.49, 2.7.4.7
   4-amino-2-methyl-5-phosphomethylpyrimidine + ATP -> 4-amino-2-methyl-5-diphosphomethylpyrimidine + ADP  (cytoplasm)
   Genes: RHTO_03810
   Note: Included by getModelFromHomology

15. Thiamine thiazole synthase (Thiazole biosynthetic enzyme) (r_4252)
   L-glycine + NAD + Sulfur donor -> 3 H2O + nicotinamide + ADP-5-ethyl-4-methylthiazole-2-carboxylate  (cytoplasm)
   Genes: RHTO_05679
   Note: Included by getModelFromHomology